AGORA2 Cutibacterium acnes HL046PA2: Zeatin biosynthesis
Organism: Cutibacterium acnes HL046PA2
3 reactions and 3 genes.

- ATP + Dimethylallyl diphosphate + H+ <=> Isopentenyladenosine-5-triphosphate + Diphosphate in the cytosol. 2-Isopentenyl-diphosphate:ATP delta2-isopentenyltransferase, encoded by WP_002517047.1 or HMPREF9593_RS01305.
- O-Acetyl-L-serine + trans-Zeatin <=> Acetate + H+ + Lupinate in the cytosol. O-Acetyl-L-serine acetate-lyase (adding N6-substituted adenine), encoded by WP_002515322.1.
- ADP + Dimethylallyl diphosphate + H+ <=> Isopnetenyladenosine-5-diphosphate + Diphosphate in the cytosol. 2-Isopentenyl-diphosphate:ADP delta2-isopentenyltransferase, encoded by WP_002517047.1 or HMPREF9593_RS01305.